One subsystem of SRR9220241.asm1 (Gibbons-Lab/2021_microbiome_course_data), a genome-scale metabolic model of an organism or community that the file does not name: 11 reactions and 8 genes.
The model file names no subsystems; reactions are grouped by the subsystem or pathway that their identifiers have in BiGG, VMH, KEGG or MetaCyc, so a group may be only a fragment of its pathway.

reaction | equation | compartment | EC | gene rule | PMID
DGTP:pyruvate 2-O-phosphotransferase, cytosol | DGDP + H+ + Phosphoenolpyruvate → DGTP + Pyruvate | cytosol | 2.7.1.40 | k141_0_238 | -
ANTDR | ATP + Reduced FMN → DATP + FMN C17H19N4O9P + H2O | cytosol | - | k141_9_253 | -
AP3S | ADP + ATP + 4 H+ → P1,P3-Bis(5-adenosyl) triphosphate + Diphosphate | cytosol | - | k141_18_404 | -
TPHAP | H2O + P1,P3-Bis(5-adenosyl) triphosphate → ADP + AMP + 5 H+ | cytosol | - | - | -
Deoxyguanosine kinase | ATP + Deoxyguanosine → ADP + DGMP + H+ | cytosol | 2.7.1.113, 2.7.1.145, 2.7.1.74 | k141_0_82 | -
GDPDPKE | ATP + GTP + 6 H+ → AMP + PppGpp | cytosol | - | k141_9_36 or k141_9_66 | -
GDTPR | H2O + PppGpp → 8 H+ + Phosphate + Guanosine 3',5'-bis(diphosphate) | cytosol | - | k141_0_207 or k141_9_66 | -
PPGPPDPE | H2O + PppGpp → GTP + 7 H+ + Diphosphate | cytosol | - | k141_9_36 | -
Ribosylpyrimidine nucleosidase | Guanosine + H2O → Guanine + D-Ribose | cytosol | 3.2.2.1, 3.2.2.8 | k141_0_59 | -
RNTR2_2 | Reduced FMN + GTP → DGTP + FMN C17H19N4O9P + H2O | cytosol | - | k141_9_253 | -
DATP:pyruvate O2-phosphotransferase Purine metabolism EC:2.7.1.40 | DADP + H+ + Phosphoenolpyruvate → DATP + Pyruvate | cytosol | 2.7.1.40 | k141_0_238 | -

Subsystem: Purine metabolism